One subsystem of Lactobacillus salivarius strain DSM 20554 (Tjmoutinho/Lactobacillus), a genome-scale metabolic model of Ligilactobacillus salivarius: 7 reactions and 4 genes.
The model file names no subsystems; reactions are grouped by the subsystem or pathway that their identifiers have in BiGG, VMH, KEGG or MetaCyc, so a group may be only a fragment of its pathway.

- H2O + N-acetyl-LL-2,6-diaminopimelate <=> Acetate + LL-2,6-Diaminopimelate in the cytosol. N6-Acetyl-LL-2,6-diaminoheptanedioate amidohydrolase (EC 3.5.1.47), encoded by 1624__SBML_DOT:SBML_DOT__peg_._1444.
- LL-2,6-Diaminopimelate <=> meso-2,6-Diaminopimelate in the cytosol. LL-2,6-Diaminoheptanedioate 2-epimerase (EC 5.1.1.7), encoded by 1624__SBML_DOT:SBML_DOT__peg_._1861.
- H+ + meso-2,6-Diaminopimelate <=> CO2 + L-Lysine in the cytosol. meso-2,6-diaminoheptanedioate carboxy-lyase (L-lysine-forming) (EC 4.1.1.20), encoded by 1624__SBML_DOT:SBML_DOT__peg_._942.
- ATP + meso-2,6-Diaminopimelate + UDP-N-acetylmuramoyl-L-alanyl-D-glutamate => ADP + Phosphate + H+ + UDP-N-acetylmuramoyl-L-alanyl-D-gamma-glutamyl-meso-2-6-diaminopimelate in the cytosol. UDP-N-acetylmuramoyl-L-alanyl-D-glutamate:(L)-meso-2,6-diaminoheptanedioate gamma-ligase (ADP-forming) (EC 6.3.2.13), no gene assigned.
- ATP + Ala-Ala + UDP-N-acetylmuramoyl-L-alanyl-D-gamma-glutamyl-meso-2-6-diaminopimelate => ADP + Phosphate + H+ + UDP-N-acetylmuramoyl-L-alanyl-D-glutamyl-6-carboxy-L-lysyl-D-alanyl- D-alanine in the cytosol. UDP-N-acetylmuramoyl-L-alanyl-D-glutamyl-meso-2,6-diaminoheptanedioate:D-alanyl-D-alanine ligase(ADP-forming) (EC 6.3.2.10, 6.3.2.15), no gene assigned.
- L-2-Amino-6-oxopimelate => H2O + H+ + tetrahydrodipicolinate in the cytosol. rxn03012 (EC 3.5.99.-), no gene assigned.
- H2O + Acetyl-CoA + tetrahydrodipicolinate <=> CoA + L-2-Acetamido-6-oxopimelate in the cytosol. Acetyl-CoA:L-2,3,4,5-tetrahydrodipicolinate N2-acetyltransferase (EC 2.3.1.89), encoded by 1624__SBML_DOT:SBML_DOT__peg_._1443.

Subsystem: Lysine biosynthesis